Nucleotide interconversion in an organism or community that the file does not name
Subsystem of new_model_v3 (LewisLabUCSD/celegans_reconciliation), a genome-scale metabolic model of an organism or community that the file does not name. It holds 12 reactions and 8 genes.

1. RXN909_182_n, EC 3.1.4.53
   H2O + cAMP → H+ + AMP  (nucleus)
   Genes: (C32E12.2) or (C27H5.1)
   Note: proteins: C32E12.2, C27H5.1

2. RXN909_182_m, EC 3.1.4.53
   H2O + cAMP → H+ + AMP  (mitochondrion)
   Genes: C27H5.1
   Note: proteins: C27H5.1

3. RXN909_190_n, EC 3.6.1.21
   H2O + ADP-mannose → D-Mannose 1-phosphate + 2 H+ + AMP  (nucleus)
   Genes: W02G9.1
   Note: proteins: W02G9.1

4. RXN909_189_n, EC 3.6.1.21
   H2O + ADP-alpha-D-glucose → D-Glucose 1-phosphate + 2 H+ + AMP  (nucleus)
   Genes: W02G9.1
   Note: proteins: W02G9.1

5. 3′,5′-cyclic-nucleotide phosphodiesterase, EC 3.1.4.17
   H2O + nucleoside 3,5-cyclic phosphate → H+ + nucleoside monophosphate  (cytosol)
   Genes: (Y95B8A.10) or (R153.1) or (T04D3.3) or (C27H5.1) or (C32E12.2)
   Note: proteins: Y95B8A.10, R153.1, T04D3.3, C27H5.1, C32E12.2

6. RXN909_272_c, EC 3.6.1.17
   H2O + 5,5-diadenosine tetraphosphate → ATP + H+ + AMP  (cytosol)
   Genes: Y37H9A.6
   Note: proteins: Y37H9A.6

7. RXN909_272_n, EC 3.6.1.17
   H2O + 5,5-diadenosine tetraphosphate → H+ + ATP + AMP  (nucleus)
   Genes: Y37H9A.6
   Note: proteins: Y37H9A.6

8. GMP reductase, EC 1.7.1.7
   NADP+ + IMP + ammonia ⇌ H+ + NADPH + GMP  (cytosol)
   Genes: F32D1.5
   Note: proteins: F32D1.5

9. ADP-sugar diphosphatase, EC 3.6.1.21
   H2O + ADP-sugar → AMP + alpha-D-aldose-1-phosphate  (cytosol)

10. 3′,5′-cyclic-nucleotide phosphodiesterase, EC 3.1.4.17
   H2O + nucleoside 3,5-cyclic phosphate → H+ + nucleoside monophosphate  (mitochondrion)
   Genes: C27H5.1
   Note: proteins: C27H5.1

11. 3′,5′-cyclic-nucleotide phosphodiesterase, EC 3.1.4.17
   H2O + nucleoside 3,5-cyclic phosphate → H+ + nucleoside monophosphate  (nucleus)
   Genes: (C27H5.1) or (C32E12.2)
   Note: proteins: C27H5.1, C32E12.2

12. GMP reductase, EC 1.7.1.7
   ammonia + IMP + NADP+ ⇌ H+ + GMP + NADPH  (nucleus)
   Genes: F32D1.5
   Note: proteins: F32D1.5